Gut microbiome atlas model msp_0189: D-Glutamine and D-glutamate metabolism
Organism: Blautia sp. CAG:237 (metagenomic species pangenome msp_0189)
4 reactions.
The model file names no subsystems; reactions are grouped by the subsystem or pathway that their identifiers have in BiGG, VMH, KEGG or MetaCyc, so a group may be only a fragment of its pathway.

1. L-Glutamate racemase (rxn00193), EC 5.1.1.3
   L-Glutamate ⇌ D-Glutamate  (cytosol)

2. UDP-N-acetylmuramoyl-L-alanine:D-glutamate ligase(ADP-forming) (rxn02008), EC 6.3.2.9
   ATP + D-Glutamate + UDP-N-acetylmuramoyl-L-alanine → ADP + Phosphate + H+ + UDP-N-acetylmuramoyl-L-alanyl-D-glutamate  (cytosol)

3. D-Glutamine amidohydrolase (rxn01153), EC 3.5.1.2, 3.5.1.35, 3.5.1.38
   H2O + D-Glutamine → NH3 + D-Glutamate  (cytosol)

4. UDP-N-acetylmuramate:L-alanine ligase (ADP-forming) (rxn02286), EC 6.3.2.8
   ATP + L-Alanine + UDP-MurNAc → ADP + Phosphate + H+ + UDP-N-acetylmuramoyl-L-alanine  (cytosol)